EMBL GEMs Acinetobacter johnsonii XBB1: Anaplerotic Reactions
Organism: Acinetobacter johnsonii XBB1
8 reactions and 9 genes.
The model file names no subsystems; reactions are grouped by the subsystem or pathway that their identifiers have in BiGG, VMH, KEGG or MetaCyc, so a group may be only a fragment of its pathway.

1. Isocitrate lyase (ICL), EC 4.1.3.1
   Isocitrate → Glyoxylate + Succinate  (cytosol)
   Genes: WP_010327264.1

2. Malate synthase (MALS), EC 2.3.3.9
   Acetyl-CoA + Glyoxylate + H2O → Coenzyme A + H+ + L-Malate  (cytosol)
   Genes: WP_058951882.1

3. Malic enzyme (NAD) (ME1), EC 1.1.1.39
   L-Malate + Nicotinamide adenine dinucleotide → CO2 + Nicotinamide adenine dinucleotide - reduced + Pyruvate  (cytosol)
   Genes: WP_058952388.1

4. Malic enzyme (NADP) (ME2), EC 1.1.1.40
   L-Malate + Nicotinamide adenine dinucleotide phosphate → CO2 + Nicotinamide adenine dinucleotide phosphate - reduced + Pyruvate  (cytosol)
   Genes: WP_010326379.1

5. Inorganic diphosphatase (PPA), EC 3.6.1.1
   H2O + Diphosphate → H+ + 2 Phosphate  (cytosol)
   Genes: WP_005060879.1 or WP_005399784.1 or WP_010325929.1

6. Inorganic triphosphatase (PPA2), EC 3.6.1.25
   H2O + Inorganic triphosphate → H+ + Phosphate + Diphosphate  (cytosol)
   Genes: WP_005399784.1

7. Phosphoenolpyruvate carboxylase (PPC), EC 4.1.1.31
   CO2 + H2O + Phosphoenolpyruvate → H+ + Oxaloacetate + Phosphate  (cytosol)
   Genes: WP_058951474.1

8. Phosphoenolpyruvate carboxykinase (PPCK), EC 4.1.1.49
   ATP + Oxaloacetate → ADP + CO2 + Phosphoenolpyruvate  (cytosol)
   Genes: WP_010326282.1